SRR9274875.asm1 (Gibbons-Lab/2021_microbiome_course_data): Lysine metabolism
Organism: an organism or community that the file does not name
4 reactions and 3 genes.
The model file names no subsystems; reactions are grouped by the subsystem or pathway that their identifiers have in BiGG, VMH, KEGG or MetaCyc, so a group may be only a fragment of its pathway.

1. L-aminoadipate-semialdehyde dehydrogenase (NADH) (AASAD3), EC 1.2.1.31
   L 2 Aminoadipate 6 semialdehyde + H2O + Nicotinamide adenine dinucleotide -> L 2 Aminoadipate + 2 H+ + Nicotinamide adenine dinucleotide - reduced  (cytosol)

2. 2 aminoadipate transaminase (AATA), EC 2.6.1.39
   2 Oxoadipate + L-Glutamate <-> L 2 Aminoadipate + 2-Oxoglutarate  (cytosol)
   Genes: k141_14_27 or k141_27_32

3. Glutaryl-CoA synthetase (GLCOAS), EC 6.2.1.6
   ATP + Coenzyme A + Glutarate -> ADP + Glutaryl-CoA mitochondria + Phosphate  (cytosol)
   Genes: k141_35_3

4. Glutaryl CoAdihydrolipoamide S succinyltransferase (GLCOASYNT), EC 2.3.1.61
   S-Glutaryldihydrolipoamide + Coenzyme A <-> Dihydrolipoamide + Glutaryl-CoA mitochondria  (cytosol)